AGORA2 Enterococcus faecium E8sv3: Fructose and mannose metabolism
Organism: Enterococcus faecium E8sv3
9 reactions and 9 genes.

1. D-Fructose 1-Phosphate D-Glyceraldehyde-3-Phosphate-Lyase (FBA2), EC 4.1.2.13
   D-Fructose 1-phosphate <-> Dihydroxyacetone phosphate + D-Glyceraldehyde  (cytosol)
   Genes: SI5_RS12575 or SI5_RS04820

2. Hexokinase (D-Mannose:ATP) (HEX4), EC 2.7.1.1, 2.7.1.7
   ATP + D-Mannose -> ADP + proton + D-Mannose 6-phosphate  (cytosol)

3. Mannose-6-Phosphate Isomerase (MAN6PI), EC 5.3.1.8
   D-Mannose 6-phosphate <-> D-Fructose 6-phosphate  (cytosol)
   Genes: SI5_RS15260 or SI5_RS13345

4. D-Fructose-6-phosphate D-erythrose-4-phosphate-lyase (F6PE4PL), EC 4.1.2.22
   D-Fructose 6-phosphate + hydrogenphosphate -> Acetyl phosphate + D-Erythrose 4-phosphate + Water  (cytosol)
   Genes: SI5_RS08415

5. mannitol-1-phosphate 5-dehydrogenase (M1PD), EC 1.1.1.17
   D-Mannitol 1-phosphate + Nicotinamide adenine dinucleotide <-> D-Fructose 6-phosphate + proton + Nicotinamide adenine dinucleotide - reduced  (cytosol)
   Genes: SI5_RS13305

6. sorbitol-6-phosphate dehydrogenase (SBTPD), EC 1.1.1.140
   Nicotinamide adenine dinucleotide + D-Sorbitol 6-phosphate <-> D-Fructose 6-phosphate + proton + Nicotinamide adenine dinucleotide - reduced  (cytosol)
   Genes: SI5_RS09120

7. Phosphomannomutase (PMANM), EC 5.4.2.8
   D-Mannose 1-phosphate <-> D-Mannose 6-phosphate  (cytosol)
   Genes: SI5_RS05515

8. Hexokinase (D-Fructose:ATP) (HEX7), EC 2.7.1.1, 2.7.1.4
   ATP + D-Fructose -> ADP + D-Fructose 6-phosphate + proton  (cytosol)

9. Alpha-galactosidase (EC 3.2.1.22) (MANA4)
   Water + mannotriose (beta-1,4) <-> D-Galactose + Melibiose  (cytosol)
   Genes: SI5_RS08740